One subsystem of modelColonErrors (franciscozorrilla/Chalmers-iGEM2018), a genome-scale metabolic model of an organism or community that the file does not name: 10 reactions.

1. HMR_4592, EC 1.1.1.21
   D-xylose + H+ + NADPH <=> NADP+ + xylitol  (cytosol)

2. HMR_4591, EC 1.1.1.15
   NAD+ + xylitol => H+ + L-xylulose + NADH  (cytosol)

3. HMR_4590, EC 1.1.1.10
   H+ + L-xylulose + NADPH => NADP+ + xylitol  (cytosol)

4. HMR_4595, EC 2.7.1.17
   ADP + D-xylulose-5-phosphate <=> ATP + D-xylulose  (cytosol)

5. HMR_8341, EC 1.1.1.21, 1.1.1.2
   H+ + L-arabinose + NADPH => L-arabitol + NADP+  (cytosol)

6. HMR_8726, EC 2.7.1.15
   ATP + D-ribulose => ADP + ribulose-5-phosphate  (cytosol)

7. HMR_8727, EC 2.4.1.117
   H2O + UDP-glucuronate => D-glucuronate 1-phosphate + UMP  (cytosol)

8. HMR_8729, EC 4.1.1.35
   H2O + UDP-glucuronate => glucuronate + UDP  (cytosol)

9. HMR_6537, EC 1.1.1.2
   glucuronate + H+ + NADPH => L-gulonate + NADP+  (cytosol)

10. HMR_8352, EC 1.1.1.45
   L-gulonate + NAD+ => 3-dehydro-L-gulonate + H+ + NADH  (cytosol)

Subsystem: Pentose and glucuronate interconversions